Streptomycin biosynthesis in an organism or community that the file does not name
Subsystem of HOT1A3_annotate_genome_gapfill_model_SEED_model (wosnat/HOT1A3-model), a genome-scale metabolic model of an organism or community that the file does not name. It holds 6 reactions and 7 genes.
The model file names no subsystems; reactions are grouped by the subsystem or pathway that their identifiers have in BiGG, VMH, KEGG or MetaCyc, so a group may be only a fragment of its pathway.

1. ATP:D-glucose 6-phosphotransferase, EC 2.7.1.1, 2.7.1.2
   ATP + D-Glucose <=> ADP + H+ + D-glucose-6-phosphate  (cytosol_0)
   Genes: ACZ81_RS11740

2. dTTP:alpha-D-glucose-1-phosphate thymidylyltransferase, EC 2.7.7.24
   Glucose-1-phosphate + TTP => PPi + dTDPglucose  (cytosol_0)
   Genes: ACZ81_RS17055

3. dTDPglucose 4,6-hydro-lyase, EC 4.2.1.46
   dTDPglucose => H2O + dTDP-4-oxo-6-deoxy-D-glucose  (cytosol_0)
   Genes: ACZ81_RS17040 or ACZ81_RS13705

4. dTDP-4-dehydro-6-deoxy-D-glucose 3,5-epimerase, EC 5.1.3.13
   dTDP-4-oxo-6-deoxy-D-glucose <=> dTDP-4-oxo-L-rhamnose  (cytosol_0)
   Genes: ACZ81_RS17050

5. dTDP-6-deoxy-L-mannose:NADP+ 4-oxidoreductase, EC 1.1.1.133
   NADP + dTDP-rhamnose <=> NADPH + H+ + dTDP-4-oxo-L-rhamnose  (cytosol_0)
   Genes: ACZ81_RS17045

6. 1D myo Inositol 3 phosphate phosphohydrolase, EC 3.1.3.25
   H2O + Inositol 3-phosphate => Phosphate + L-Inositol  (cytosol_0)
   Genes: ACZ81_RS13565